Purine metabolism in Mycobacterium colombiense CECT 3035
Subsystem of 1041522.3 (emmamglass/ProbioticsAndWomensHealth), a genome-scale metabolic model of Mycobacterium colombiense CECT 3035. It holds 80 reactions and 128 genes.
The model file names no subsystems; reactions are grouped by the subsystem or pathway that their identifiers have in BiGG, VMH, KEGG or MetaCyc, so a group may be only a fragment of its pathway.
Identifiers like pbf:CFX0092_A3406 are KEGG genes, often of other species, which seem to stand in for this genome's matching genes.

- ATP -> cAMP + PPi + H+ in the cytosol. Adenylate Cyclase, Nucleus (EC 4.6.1.1), encoded by pbf:CFX0092_A3406 or mmae:MMARE11_41590 or lfs:HFV01_24045 or mtun:MTUNDRAET4_3141 or myo:OEM_13270 or bof:FQV39_14950 or emx:FKV68_21460 or rta:Rta_25120 or lep:Lepto7376_3062 or sphd:HY78_20390 or rga:RGR602_CH00817 or aba:Acid345_2395 or sok:D0B54_19505 or tom:BWR18_03095 or mav:MAV_0518 or dfe:Dfer_0962 or mchi:AN480_15645 or ter:Tery_3412 or mets:DK389_24730 or msb:LJ00_18780 or oxy:HCG48_15465 or fri:FraEuI1c_6737 or beba:BWI17_07395 or ccx:COCOR_04000 or rle:RL2441 or sil:SPO3455 or mmic:RN08_1798 or mia:OCU_11230 or laqu:R2C4_18830 or ssan:NX02_18145 or sper:EW093_04335 or mpa:MAP_2440 or rpm:RSPPHO_00932 or rhl:LPU83_pLPU83d0820.
- H2O + cAMP -> AMP + H+ in the cytosol. Adenosine 3',5'-Phosphate 5'-Nucleotidohydrolase, Nucleus (EC 3.1.4.17, 3.1.4.53), encoded by fsy:FsymDg_3445 or aai:AARI_28530 or stre:GZL_08358 or gba:J421_5144 or nfa:NFA_6820.
- GTP -> cGMP + PPi + H+ in the cytosol. Guanylate Cyclase, Nucleus (EC 4.6.1.1, 4.6.1.2), encoded by pbf:CFX0092_A3406 or mmae:MMARE11_41590 or lfs:HFV01_24045 or mtun:MTUNDRAET4_3141 or myo:OEM_13270 or bof:FQV39_14950 or emx:FKV68_21460 or rta:Rta_25120 or lep:Lepto7376_3062 or sphd:HY78_20390 or rga:RGR602_CH00817 or aba:Acid345_2395 or sok:D0B54_19505 or tom:BWR18_03095 or mav:MAV_0518 or dfe:Dfer_0962 or mchi:AN480_15645 or ter:Tery_3412 or mets:DK389_24730 or msb:LJ00_18780 or oxy:HCG48_15465 or fri:FraEuI1c_6737 or beba:BWI17_07395 or ccx:COCOR_04000 or rle:RL2441 or sil:SPO3455 or mmic:RN08_1798 or mia:OCU_11230 or laqu:R2C4_18830 or ssan:NX02_18145 or sper:EW093_04335 or mpa:MAP_2440 or rpm:RSPPHO_00932 or rhl:LPU83_pLPU83d0820.
- Urate + NADH + O2 + H+ -> 5-Hydroxyisourate + H2O + NAD in the cytosol. Urate,Nadh:Oxygen Oxidoreductase (5-Hydroxyisourate Forming) (EC 1.14.13.113), encoded by kgy:EHF36_08190 or gmr:GmarT_00540 or mit:OCO_43190.
- H2O + GTP -> GMP + PPi + 2 H+ in the cytosol. GTP diphosphohydrolase (diphosphate-forming) (EC 3.6.1.19, 3.6.1.8), encoded by mir:OCQ_13900 or mmal:CKJ54_05175 or gct:GC56T3_0826.
- H2O + GMP <-> Phosphate + Guanosine in the cytosol. 5'-AMP nucleotidase (EC 3.1.3.5), encoded by bana:BARAN1_0251.
- H2O + Guanosine <-> Guanine + beta-D-Ribofuranose in the cytosol. Guanosine ribohydrolase (EC 3.2.2.1), encoded by myo:OEM_42420.
- Guanine + deoxyribose-1-phosphate -> Deoxyguanosine + Phosphate in the cytosol. Deoxyguanosine:orthophosphate ribosyltransferase (EC 2.4.2.1, 2.4.2.4), encoded by mpa:MAP_3429.
- H2O + dGTP <-> Triphosphate + Deoxyguanosine + H+ in the cytosol. dGTP triphosphohydrolase (EC 3.1.5.1), encoded by mmm:W7S_09495.
- Guanine + Ribose 1-phosphate -> Guanosine + Phosphate in the cytosol. Purine Nucleoside Phosphorylase (EC 2.4.2.1, 2.4.2.15), encoded by mpa:MAP_3429.
- PRPP + Guanine -> PPi + H+ + GMP in the cytosol. Diphosphate 5-Phospho-Alpha-D-Ribosyltransferase (EC 2.4.2.22, 2.4.2.7, 2.4.2.8), encoded by mmal:CKJ54_15375 or syf:Synpcc7942_2454 or mpa:MAP_0439 or mxe:MYXE_04530.
- ATP + H+ + GMP <-> ADP + GDP in the cytosol. Guanylate Kinase (EC 2.7.4.8), encoded by mit:OCO_32330 or pvn:A7sIIA15_03470.
- H2O + H+ + Guanine -> NH3 + XAN in the cytosol. Guanine Deaminase (EC 3.5.4.3), encoded by mmal:CKJ54_03335.
- XAN + Ribose 1-phosphate -> Xanthosine + Phosphate in the cytosol. Xanthosine:Orthophosphate Ribosyltransferase (EC 2.4.2.-, 2.4.2.1), encoded by mpa:MAP_3429.
- H2O + Xanthosine <-> D-Ribose + XAN in the cytosol. RXN0-363 (EC 3.2.2.1, 3.2.2.8), encoded by myo:OEM_42420.
- PRPP + XAN -> PPi + H+ + XMP in the cytosol. Xmp:Pyrophosphate Phosphoribosyltransferase (EC 2.4.2.22, 2.4.2.8), encoded by mpa:MAP_0439 or mxe:MYXE_04530.
- H2O + NAD + IMP <-> NADH + H+ + XMP in the cytosol. IMP dehydrogenase (EC 1.1.1.205), encoded by mfv:Mfer_0194 or ndp:E2C04_13630 or mpa:MAP_4278 or mik:FOE78_06525 or mav:MAV_2872 or cag:Cagg_3391 or mmal:CKJ54_20215.
- ATP + NH3 + XMP -> PPi + AMP + 3 H+ + GMP in the cytosol. Gmp Synthetase (EC 6.3.4.1, 6.3.5.2), encoded by mmm:W7S_21125.
- H2O + ATP + L-Glutamine + XMP -> PPi + AMP + L-Glutamate + 3 H+ + GMP in the cytosol. GMP synthase (EC 6.3.5.2), encoded by mmm:W7S_21125.
- H2O + XMP -> Phosphate + Xanthosine in the cytosol. Xanthosine 5'-Phosphate Phosphohydrolase (EC 3.1.3.5), encoded by bana:BARAN1_0251.
- H2O + Inosine <-> HYXN + beta-D-Ribofuranose in the cytosol. Inosinase (EC 3.2.2.1, 3.2.2.2), encoded by myo:OEM_42420.
- HYXN + Ribose 1-phosphate -> Inosine + Phosphate in the cytosol. Inosine:Phosphate Alpha-D-Ribosyltransferase (EC 2.4.2.1, 2.4.2.15), encoded by mpa:MAP_3429.
- H2O + H+ + Adenosine <-> NH3 + Inosine in the cytosol. Adenosine Deaminase (EC 3.5.4.4), encoded by mit:OCO_41600.
- H2O + IMP <-> Phosphate + Inosine in the cytosol. 5'-AMP nucleotidase (EC 3.1.3.5, 3.1.3.99), encoded by bana:BARAN1_0251.
- HYXN + deoxyribose-1-phosphate -> Deoxyinosine + Phosphate in the cytosol. Deoxyinosine:orthophosphate ribosyltransferase (EC 2.4.2.1, 2.4.2.4), encoded by mpa:MAP_3429.
- H2O + H+ + Deoxyadenosine <-> NH3 + Deoxyinosine in the cytosol. Deoxyadenosine Aminohydrolase (EC 3.5.4.4), encoded by mit:OCO_41600.
- PRPP + HYXN -> PPi + H+ + IMP in the cytosol. Hypoxanthine Phosphoribosyltransferase (EC 2.4.2.8), encoded by mpa:MAP_0439 or mxe:MYXE_04530.
- GTP + L-Aspartate + IMP -> Phosphate + GDP + 2 H+ + Adenylosuccinate in the cytosol. ADENYLOSUCCINATE-SYNTHASE-RXN (EC 6.3.4.4), encoded by mmal:CKJ54_22290.
- Adenylosuccinate <-> AMP + Fumarate in the cytosol. 6-N-(1,2-dicarboxyethyl)AMP AMP-lyase (EC 4.3.2.2), encoded by mir:OCQ_06310.
- SAICAR <-> AICAR + Fumarate in the cytosol. 6-N-(1,2-Dicarboxyethyl)Amp Amp-Lyase (EC 4.3.2.2), encoded by mir:OCQ_06310.
- 10-Formyltetrahydrofolate + AICAR <-> FAICAR + Tetrahydrofolate in the cytosol. 10-Formyltetrahydrofolate:5'-phosphoribosyl-5-amino-4- (EC 2.1.2.3), encoded by mao:MAP4_2957.
- 10-Formyltetrahydrofolate + GAR <-> H+ + Tetrahydrofolate + N-Formyl-GAR in the cytosol. Phosphoribosylglycinamide Formyltransferase (EC 2.1.2.2), encoded by myo:OEM_09670 or mir:OCQ_47880.
- N-Formyl-GAR + H2O + ATP + L-Glutamine -> ADP + Phosphate + L-Glutamate + H+ + 5'-Phosphoribosylformylglycinamidine in the cytosol. Phosphoribosylformylglycinamidine Synthase (EC 6.3.5.3), encoded by taci:TDSAC_1210 or hco:LOKO_01542 or opr:Ocepr_0685.
- 5'-Phosphoribosylformylglycinamidine + ATP <-> AIR + ADP + Phosphate + H+ in the cytosol. Phosphoribosylformylglycinamidine Cyclo-Ligase (EC 6.3.3.1), encoded by myo:OEM_06640.
- ATP + H2CO3 + AIR -> 5-phosphoribosyl-5-carboxyaminoimidazole + ADP + Phosphate + 2 H+ in the cytosol. 5-Amino-1-(5-Phospho-D-Ribosyl)Imidazole:Carbon-Dioxide Ligase (Adp-Forming) (EC 6.3.4.18), encoded by mid:MIP_06190.
- FAICAR -> H2O + IMP in the cytosol. IMP 1,2-hydrolase (decyclizing) (EC 2.1.2.3, 3.5.4.10), encoded by mao:MAP4_2957.
- H2O + Adenosine <-> Adenine + beta-D-Ribofuranose in the cytosol. N-Ribosyladenine Ribohydrolase (EC 3.2.2.1, 3.2.2.7), encoded by myo:OEM_42420.
- Adenosine + Phosphate <-> Adenine + Ribose 1-phosphate in the cytosol. Purine Nucleoside Phosphorylase (EC 2.4.2.1), encoded by mpa:MAP_3429.
- Adenine + deoxyribose-1-phosphate -> Deoxyadenosine + Phosphate in the cytosol. Deoxyadenosine:orthophosphate ribosyltransferase (EC 2.4.2.1), encoded by mpa:MAP_3429.
- PRPP + Adenine -> PPi + AMP + H+ in the cytosol. ADENPRIBOSYLTRAN-RXN (EC 2.4.2.7, 2.4.2.8), encoded by mmal:CKJ54_15375 or syf:Synpcc7942_2454 or mpa:MAP_0439 or mxe:MYXE_04530.
- APS + PPi -> Sulfate + ATP in the cytosol. Sulfate Adenylyltransferase (EC 2.7.7.4), encoded by azz:DEW08_13305 or mee:DA075_27050 or nio:NITINOP_1277 or gak:X907_0578 or mav:MAV_1437 or mno:Mnod_1799 or mit:OCO_15350 or brk:CWS35_01960 or dex:HWD60_19045 or nmv:NITMOv2_0338 or bgq:X265_12890 or mmal:CKJ54_05990.
- ATP + APS <-> 3-phosphoadenylylsulfate + ADP + H+ in the cytosol. Adenylylsulfate Kinase (EC 2.7.1.25), encoded by azz:DEW08_13305 or nio:NITINOP_1277 or gak:X907_0578 or mav:MAV_1437 or brk:CWS35_01960 or dex:HWD60_19045 or mmal:CKJ54_05985 or nmv:NITMOv2_0338 or bgq:X265_12890.
- ATP + APS -> Sulfate + H+ + AppppA in the cytosol. APS:ATP adenylyltransferase (EC 2.7.7.53), encoded by plap:EAO79_07060 or mmal:CKJ54_13250 or sli:Slin_4049 or mia:OCU_51150 or salo:EF888_12865 or mmal:CKJ54_15510.
- AppppA + H2O <-> ATP + AMP + H+ in the cytosol. P1,P4-Bis(5'-Adenosyl)-Tetraphosphate Adenylohydrolase (EC 3.6.1.17, 3.6.1.61), encoded by tco:Theco_2395 or tth:TT_C1859 or wch:wcw_1373.
- ATP + ADP -> Phosphate + H+ + AppppA in the cytosol. ADP:ATP adenylyltransferase (EC 2.7.7.53), encoded by plap:EAO79_07060 or mmal:CKJ54_13250 or sli:Slin_4049 or mia:OCU_51150 or salo:EF888_12865 or mmal:CKJ54_15510.
- 5'-Phosphoribosyl-4-carboxy-5-aminoimidazole + ATP + L-Aspartate -> SAICAR + ADP + Phosphate + 2 H+ in the cytosol. Phosphoribosylaminoimidazole-Succinocarboxamide Synthetase (EC 6.3.2.6), encoded by pra:PALO_01055 or mid:MIP_01114.
- GDP + trdrd <-> dGDP + H2O + trdox in the cytosol. 2'-Deoxyguanosine 5'-diphosphate:oxidized-thioredoxin (EC 1.17.4.1), encoded by pzi:CWO85_01355 or mid:MIP_07333 or mit:OCO_37380 or mkr:MKOR_38700 or mmal:CKJ54_17800.
- Phosphoenolpyruvate + H+ + dGDP <-> Pyruvate + dGTP in the cytosol. dATP:pyruvate O2-phosphotransferase (EC 2.7.1.40), encoded by mav:MAV_3170 or mlp:MLM_2537.
- GDP + Phosphoenolpyruvate + H+ <-> Pyruvate + GTP in the cytosol. GTP:pyruvate 2-O-phosphotransferase (EC 2.7.1.40), encoded by mav:MAV_3170 or mlp:MLM_2537.
- Phosphoenolpyruvate + H+ + dADP <-> dATP + Pyruvate in the cytosol. dATP:pyruvate 2-O-phosphotransferase (EC 2.7.1.40), encoded by mav:MAV_3170 or mlp:MLM_2537.
- ATP + dADP <-> ADP + dATP in the cytosol. Dadp Phosphotransferase (EC 2.7.4.6), encoded by mav:MAV_1727.
- dGTP + H2O -> dGMP + PPi + 2 H+ in the cytosol. 2'-Deoxyguanosine 5'-triphosphate diphosphohydrolase (EC 3.6.1.-, 3.6.1.19), encoded by mir:OCQ_13900 or mmal:CKJ54_05175 or gct:GC56T3_0826.
- H2O + dGMP -> Phosphate + Deoxyguanosine in the cytosol. 2'-Deoxyguanosine 5'-monophosphate phosphohydrolase (EC 3.1.3.5), encoded by bana:BARAN1_0251.
- ATP + H+ + dGMP <-> ADP + dGDP in the cytosol. Dgmp Phosphotransferase (EC 2.7.4.12, 2.7.4.8), encoded by mit:OCO_32330 or pvn:A7sIIA15_03470.
- ATP + dGDP <-> ADP + dGTP in the cytosol. Dgdp Phosphotransferase (EC 2.7.4.6), encoded by mav:MAV_1727.
- ADP + trdrd <-> dADP + H2O + trdox in the cytosol. 2'-Deoxyadenosine 5'-diphosphate:oxidized-thioredoxin (EC 1.17.4.1), encoded by pzi:CWO85_01355 or mid:MIP_07333 or mit:OCO_37380 or mkr:MKOR_38700 or mmal:CKJ54_17800.
- ATP + H+ + dAMP <-> ADP + dADP in the cytosol. Atp:Damp Phosphotransferase (EC 2.7.4.11, 2.7.4.3), encoded by mir:OCQ_44350.
- XppppX + H2O -> H+ + XMP + XTP in the cytosol. P1,P4-Bis(5'-nucleosyl)-tetraphosphate nucleotidohydrolase (EC 3.6.1.17), encoded by tth:TT_C1859 or wch:wcw_1373.
- XTP + H2O -> XMP + PPi + 2 H+ in the cytosol. XTP pyrophosphohydrolase (EC 3.6.1.-, 3.6.1.19, 3.6.1.66), encoded by mir:OCQ_13900 or mmal:CKJ54_05175 or gct:GC56T3_0826.
- GppppG + H2O -> GTP + H+ + GMP in the cytosol. Bis(5'-Nucleosyl)-Tetraphosphatase (Asymmetrical) (EC 3.6.1.17), encoded by tth:TT_C1859 or wch:wcw_1373.
- 5-Amino-4-imidazolecarboxyamide + PRPP -> AICAR + PPi + H+ in the cytosol. 1-(5'-Phosphoribosyl)-5-Amino-4-Imidazolecarboxamide:Pyrophosphate Phosphoribosyltransferase (EC 2.4.2.7), encoded by mmal:CKJ54_15375 or syf:Synpcc7942_2454.
- ADPribose + H2O -> AMP + 2 H+ + ribose-5-phosphate in the cytosol. Adp-Ribose Pyrophosphatase (EC 3.6.1.-, 3.6.1.13, 3.6.1.21), encoded by mta:Moth_1504 or azl:AZL_f00480 or sals:SLNWT_0596.
- H2O + L-Glutamine + PRPP -> 5-Phosphoribosylamine + PPi + L-Glutamate + H+ in the cytosol. Glutamine Ribosylpyrophosphate 5-Phosphate Amidotransferase (EC 2.4.2.14), encoded by mit:OCO_06540.
- ATP + Glycine + 5-Phosphoribosylamine -> ADP + Phosphate + H+ + GAR in the cytosol. Phosphoribosylglycinamide Synthetase (EC 6.3.4.13), encoded by myo:OEM_06190.
- H2O + ATP -> ADP + Phosphate + H+ in the cytosol. 3.6.4.9-RXN (EC 3.6.1.15, 3.6.1.3, 3.6.1.5), encoded by pfib:PI93_011165 or mmal:CKJ54_24285 or mre:K649_01125 or nga:Ngar_c22130 or mana:MAMMFC1_02834 or aaxa:NCTC10138_00241 or msl:Msil_1572.
- IDP + ATP <-> ADP + ITP in the cytosol. ATP:IDP phosphotransferase (EC 2.7.4.6), encoded by mav:MAV_1727.
- ITP + H2O -> IMP + PPi + 2 H+ in the cytosol. Inosine 5'-triphosphate pyrophosphohydrolase (EC 3.6.1.-, 3.6.1.19, 3.6.1.8), encoded by mir:OCQ_13900 or mmal:CKJ54_05175 or gct:GC56T3_0826.
- ->. ATP:ADP phosphatransferase, encoded by mav:MAV_1727. Closed in the default model.
- ATP + GDP <-> ADP + GTP in the cytosol. Gdp Phosphotransferase (EC 2.7.4.6), encoded by mav:MAV_1727.
- dIDP + ATP <-> dITP + ADP in the cytosol. Atp:Didp Phosphotransferase (EC 2.7.4.6), encoded by mav:MAV_1727.
- dITP + H2O -> dIMP + PPi + 2 H+ in the cytosol. 2'-Deoxyinosine-5'-triphosphate pyrophosphohydrolase (EC 3.6.1.-, 3.6.1.19), encoded by mir:OCQ_13900 or mmal:CKJ54_05175 or gct:GC56T3_0826.
- ATP + GTP <-> AMP + 2 H+ + Guanosine 5'-triphosphate,3'-diphosphate in the cytosol. Gtp Diphosphokinase (EC 2.7.6.5), encoded by mit:OCO_32990.
- Guanosine 5'-triphosphate,3'-diphosphate + H2O -> Guanosine 3',5'-bis(diphosphate) + Phosphate + H+ in the cytosol. Guanosine-5'-Triphosphate,3'-Diphosphate Pyrophosphatase (EC 3.6.1.11, 3.6.1.40), encoded by mpa:MAP_3987 or mchi:AN480_06425 or kbs:EPA93_24185 or crd:CRES_1615.
- H2O + Guanosine 3',5'-bis(diphosphate) -> PPi + GDP in the cytosol. Guanosine-3',5'-bis(diphosphate) 3'-pyrophosphohydrolase (EC 3.1.7.2), encoded by mit:OCO_32990.
- H2O + AMP -> Phosphate + Adenosine in the cytosol. 5'-Nucleotidase (EC 3.1.3.5), encoded by bana:BARAN1_0251.
- ATP + Adenosine -> ADP + AMP + H+ in the cytosol. ADENOSINE-KINASE-RXN (EC 2.7.1.20, 2.7.1.74), encoded by mchi:AN480_11570.
- dAMP + H2O -> Phosphate + Deoxyadenosine in the cytosol. 2'-Deoxyadenosine 5'-monophosphate phosphohydrolase (EC 3.1.3.5), encoded by bana:BARAN1_0251.
- ATP + AMP + H+ <-> 2 ADP in the cytosol. Adenylokinase (EC 2.7.4.3), encoded by mir:OCQ_44350.
- 5'-Phosphoribosyl-4-carboxy-5-aminoimidazole -> 5-phosphoribosyl-5-carboxyaminoimidazole + H+ in the cytosol. 5-carboxyamino-1-(5-phospho-D-ribosyl)imidazole carboxymutase (EC 5.4.99.18), encoded by mmal:CKJ54_19600.
- Ureidoglycine + H2O -> Ureidoglycolate + NH3 in the cytosol. Ureidoglycine Aminohydrolase (EC 3.5.3.-, 3.5.3.26), encoded by rpon:G3256_01580.

Genes: pbf:CFX0092_A3406, mmae:MMARE11_41590, lfs:HFV01_24045, mtun:MTUNDRAET4_3141, myo:OEM_13270, bof:FQV39_14950, emx:FKV68_21460, rta:Rta_25120, lep:Lepto7376_3062, sphd:HY78_20390, rga:RGR602_CH00817, aba:Acid345_2395, sok:D0B54_19505, tom:BWR18_03095, mav:MAV_0518, dfe:Dfer_0962, mchi:AN480_15645, ter:Tery_3412, mets:DK389_24730, msb:LJ00_18780, oxy:HCG48_15465, fri:FraEuI1c_6737, beba:BWI17_07395, ccx:COCOR_04000, rle:RL2441, sil:SPO3455, mmic:RN08_1798, mia:OCU_11230, laqu:R2C4_18830, ssan:NX02_18145, sper:EW093_04335, mpa:MAP_2440, rpm:RSPPHO_00932, rhl:LPU83_pLPU83d0820, tco:Theco_2395, tth:TT_C1859, wch:wcw_1373, kgy:EHF36_08190, gmr:GmarT_00540, mit:OCO_43190, mir:OCQ_13900, mmal:CKJ54_05175, gct:GC56T3_0826, azz:DEW08_13305, mee:DA075_27050, nio:NITINOP_1277, gak:X907_0578, mav:MAV_1437, mno:Mnod_1799, mit:OCO_15350, brk:CWS35_01960, dex:HWD60_19045, nmv:NITMOv2_0338, bgq:X265_12890, mmal:CKJ54_05990, mmal:CKJ54_05985, mfv:Mfer_0194, ndp:E2C04_13630, mpa:MAP_4278, mik:FOE78_06525, mav:MAV_2872, cag:Cagg_3391, mmal:CKJ54_20215, plap:EAO79_07060, mmal:CKJ54_13250, sli:Slin_4049, mia:OCU_51150, salo:EF888_12865, mmal:CKJ54_15510, mpa:MAP_3429, pra:PALO_01055, mid:MIP_01114, mit:OCO_41600, fsy:FsymDg_3445, aai:AARI_28530, stre:GZL_08358, gba:J421_5144, nfa:NFA_6820, mmm:W7S_09495, myo:OEM_06640, pzi:CWO85_01355, mid:MIP_07333, mit:OCO_37380, mkr:MKOR_38700, mmal:CKJ54_17800, taci:TDSAC_1210, hco:LOKO_01542, opr:Ocepr_0685, mir:OCQ_06310, mmal:CKJ54_15375, syf:Synpcc7942_2454, mpa:MAP_0439, mxe:MYXE_04530, mmal:CKJ54_03335, mta:Moth_1504, azl:AZL_f00480, sals:SLNWT_0596, mit:OCO_06540, myo:OEM_09670, mir:OCQ_47880, mmm:W7S_21125, mao:MAP4_2957, pfib:PI93_011165, mmal:CKJ54_24285, mre:K649_01125, nga:Ngar_c22130, mana:MAMMFC1_02834, aaxa:NCTC10138_00241, msl:Msil_1572, mav:MAV_3170, mlp:MLM_2537, mav:MAV_1727, mpa:MAP_3987, mchi:AN480_06425, kbs:EPA93_24185, crd:CRES_1615, mit:OCO_32990, bana:BARAN1_0251, myo:OEM_42420, mir:OCQ_44350, mchi:AN480_11570, mit:OCO_32330, pvn:A7sIIA15_03470, mmal:CKJ54_19600, myo:OEM_06190, rpon:G3256_01580, mid:MIP_06190, mmal:CKJ54_22290